Sulfur metabolism in an organism or community that the file does not name
Subsystem of AA2 (Toepfer-Lab/C7-maize-syncom), a genome-scale metabolic model of an organism or community that the file does not name. It holds 4 reactions and 6 genes.
The model file names no subsystems; reactions are grouped by the subsystem or pathway that their identifiers have in BiGG, VMH, KEGG or MetaCyc, so a group may be only a fragment of its pathway.

- Aminoacetaldehyde + H2O + NAD+ <=> Glycine + 2 H+ + NADH in the cytosol. Aminoacetaldehyde oxidation, encoded by WP_079213775.1.
- Adenosine 5'-phosphosulfate + Reduced thioredoxin => AMP + 2 H+ + Sulfite + Oxidized thioredoxin in the cytosol. Adenosine 5'-phosphosulfate reductase; (EC 1.8.4.10), encoded by WP_007872546.1 or WP_079211425.1 or WP_079213412.1.
- Adenosine 5'-phosphosulfate + Glutaredoxin (reduced) => AMP + Glutaredoxin (oxidized) + 2 H+ + Sulfite in the cytosol. Adenosine 5  phosphosulfate reductase, encoded by WP_007871996.1.
- Dimethyl sulfone + 2 Reduced FMN + 2 O2 => Formaldehyde + 2 FMN C17H19N4O9P + 2 H2O + 5 H+ + Methanesulfonate in the cytosol. FMNH2 dependent dimethylsulfone monooxygenase, encoded by WP_079212902.1.

Genes: WP_079213775.1, WP_007872546.1, WP_079211425.1, WP_079213412.1, WP_007871996.1, WP_079212902.1